A KEGG organism pathway
Organism: Staphylococcus aureus subsp. aureus MSSA476 (MSSA) (Prokaryotes > Bacteria > Bacilli > Staphylococcus)
Derived from the reference map by orthology, which does not show that the pathway is active here.

Interactions and regulation (reference wiring, genes placed by orthology)
* Key: -> activation, -| inhibition, => induced expression, =| repressed expression, --- binding, -+- dissociation, ..> indirect effect, -/- lost interaction, ... state change.
* SAS1019 [ptsI] -> SAS1018 [ptsH] (phosphorylation)
* SAS1018 [ptsH] -> SAS1365 [crr]; SAS1652 [nagE]; the complex of SAS0218 [malX] + SAS1365 [crr]; SAS0167 [scrA]/SAS2269 [scrA]; the complex of SAS0431 [treB] + SAS1365 [crr]; the complex of SAS2091 [lacE] + SAS2092 [lacF]; SAS2059 [cmtB]/SAS2057 [mtlA]; the complex of SAS0222 [gatB] + SAS0223 [gatC] + SAS0221 [gatA]; the complex of SAS0306 [ulaA] + SAS0308 [ulaC] + SAS0307 [ulaB]; SAS0164 [ptsG]/SAS2424 [ptsG]; SAS2527 [manP] (phosphorylation)
* SAS1365 [crr] is linked to D-Glucose 6-phosphate (relation type not given)
* SAS0164 [ptsG]/SAS2424 [ptsG] is linked to D-Glucose 6-phosphate (relation type not given)
* SAS1652 [nagE] is linked to N-Acetyl-D-glucosamine 6-phosphate (relation type not given)
* The complex of SAS0218 [malX] + SAS1365 [crr] is linked to Maltose 6'-phosphate/D-Glucose 6-phosphate (relation type not given)
* SAS0167 [scrA]/SAS2269 [scrA] is linked to Sucrose 6-phosphate (relation type not given)
* SAS1365 [crr] is linked to Arbutin 6-phosphate/Salicin 6-phosphate/6-Phospho-beta-D-glucosyl-(1,4)-D-glucose (relation type not given)
* SAS1365 [crr] is linked to N-Acetylmuramic acid 6-phosphate (relation type not given)
* The complex of SAS0431 [treB] + SAS1365 [crr] is linked to alpha,alpha'-Trehalose 6-phosphate (relation type not given)
* The complex of SAS0222 [gatB] + SAS0223 [gatC] + SAS0221 [gatA] is linked to Galactitol 1-phosphate (relation type not given)
* SAS2527 [manP] -> D-Mannose 6-phosphate (phosphorylation)
* SAS2059 [cmtB]/SAS2057 [mtlA] is linked to D-Mannitol 1-phosphate (relation type not given)
* The complex of SAS2091 [lacE] + SAS2092 [lacF] is linked to Lactose 6'-phosphate (relation type not given)
* The complex of SAS0306 [ulaA] + SAS0308 [ulaC] + SAS0307 [ulaB] is linked to L-Ascorbate 6-phosphate (relation type not given)
* SAS1018 [ptsH] -> SAS0665 [fruA] (phosphorylation)
* D-Glucose is linked to SAS1365 [crr] (relation type not given)
* SAS0664 [fruK] is linked to beta-D-Fructose 1,6-bisphosphate (relation type not given)
* N-Acetyl-D-glucosamine is linked to SAS1652 [nagE] (relation type not given)
* Maltose/D-Glucose is linked to the complex of SAS0218 [malX] + SAS1365 [crr] (relation type not given)
* D-Glucose/D-Glucoside is linked to SAS0164 [ptsG]/SAS2424 [ptsG] (relation type not given)
* Sucrose is linked to SAS0167 [scrA]/SAS2269 [scrA] (relation type not given)
* Arbutin/Salicin/Cellobiose is linked to SAS1365 [crr] (relation type not given)
* alpha,alpha-Trehalose is linked to the complex of SAS0431 [treB] + SAS1365 [crr] (relation type not given)
* N-Acetylmuramate is linked to SAS1365 [crr] (relation type not given)
* Galactitol is linked to the complex of SAS0222 [gatB] + SAS0223 [gatC] + SAS0221 [gatA] (relation type not given)
* Lactose is linked to the complex of SAS2091 [lacE] + SAS2092 [lacF] (relation type not given)
* Mannitol is linked to SAS2059 [cmtB]/SAS2057 [mtlA] (relation type not given)
* D-Mannose -> SAS2527 [manP] (phosphorylation)
* Ascorbate is linked to the complex of SAS0306 [ulaA] + SAS0308 [ulaC] + SAS0307 [ulaB] (relation type not given)

Genes
* SAS1019: phosphoenolpyruvate-protein phosphotransferase [K08483; EC 2.7.3.9]
* SAS1018: histidine-containing phosphocarrier protein (HPr) [K02784]
* SAS0164: glucose-specific PTS transporter protein, IIABC component [K20118; EC 2.7.1.199]
* SAS2424: PTS system, glucose-specific IIABC component [K20118; EC 2.7.1.199]
* SAS1365: PTS system, glucose-specific IIA component [K02777; EC 2.7.1.-]
* SAS1652: PTS system IIBC component [K02804; EC 2.7.1.193]
* SAS0218: putative PTS transport system, IIBC component [K02791; EC 2.7.1.199, 2.7.1.208]
* SAS0167: sucrose-specific PTS tranporter protein [K02810; EC 2.7.1.211]
* SAS2269: PTS system, sucrose-specific IIBC component [K02810; EC 2.7.1.211]
* SAS2216: PTS system, arbutin-like IIBC component [K02750; EC 2.7.1.208, 2.7.1.-]
* SAS0431: sugar-specific PTS transport system, IIBC component [K02819; EC 2.7.1.201]
* SAS2527: putative PTS transport system, IIABC component [K25814; EC 2.7.1.191]
* SAS2059: PTS system, mannitol-specific IIA component [K02798; EC 2.7.1.197]
* SAS2057: PTS system, mannitol-specific IIBC component [K02800; EC 2.7.1.197]
* SAS2092: PTS system, lactose-specific IIA component [K02786; EC 2.7.1.207]
* SAS2091: PTS system, lactose-specific IIBC component [K02788; EC 2.7.1.207]
* SAS0221: putative PTS transport system, IIA component [K02773; EC 2.7.1.200]
* SAS0222: putative PTS transport system, IIB component [K02774; EC 2.7.1.200]
* SAS0223: putative PTS transport system, IIC component [K02775]
* SAS0308: putative PTS transport system IIA component [K02821; EC 2.7.1.194]
* SAS0307: putative PTS transport system protein [K02822; EC 2.7.1.194]
* SAS0306: putative membrane protein [K03475]
* SAS0665: PTS transport system, fructose-specific IIABC component [K02770; EC 2.7.1.202]
* SAS0664: putative phosphofructokinase [K00882; EC 2.7.1.56]

The pathway described above: Phosphotransferase system (PTS) - Staphylococcus aureus subsp. aureus MSSA476 (MSSA)
KEGG pathway sas02060
Class: Environmental Information Processing > Membrane transport
